AGORA2 Bacillus atrophaeus ATCC 49822 2: Fatty acid synthesis (part 1 of 2)
Organism: Bacillus atrophaeus ATCC 49822 2
145 reactions and 30 genes.

reaction | equation | compartment | EC | gene rule | PMID
2-methylpropionyl-ACPmalonyl-[acyl-carrier-protein] C-acyltransferase (decarboxylating) | 2-methylpropionyl-ACP,isobutyryl-ACP + proton + Malonyl-[acyl-carrier protein] => 4-methyl-3-oxo-pentanoyl-ACP + acyl carrier protein + Carbon dioxide | cytosol | 2.3.1.41 | (BATR8222_RS13200 or BATR8222_RS09340) and (BATR8222_RS08795 or BATR8222_RS09335) | -
4-methyl-3-oxo-pentanoyl-ACPNADP+ oxidoreductase | 4-methyl-3-oxo-pentanoyl-ACP + proton + Nicotinamide adenine dinucleotide phosphate - reduced <=> 4-methyl-3-hydroxy-pentanoyl-ACP + Nicotinamide adenine dinucleotide phosphate | cytosol | 1.1.1.100 | BATR8222_RS13945 or BATR8222_RS13190 or BATR8222_RS18370 or BATR8222_RS01380 or BATR8222_RS06760 | -
3-methylbutanoyl-ACPmalonyl-[acyl-carrier-protein] C-acyltransferase (decarboxylating) | 3-methylbutanoyl-ACP,isovaleryl-ACP + proton + Malonyl-[acyl-carrier protein] => 5-methyl-3-oxo-hexanoyl-ACP + acyl carrier protein + Carbon dioxide | cytosol | 2.3.1.41 | (BATR8222_RS08795 or BATR8222_RS09335) and (BATR8222_RS13200 or BATR8222_RS09340) | -
5-methyl-3-oxo-hexanoyl-ACPNADP+ oxidoreductase | 5-methyl-3-oxo-hexanoyl-ACP + proton + Nicotinamide adenine dinucleotide phosphate - reduced <=> 5-methyl-3-hydroxy-hexanoyl-ACP + Nicotinamide adenine dinucleotide phosphate | cytosol | 1.1.1.100 | BATR8222_RS06760 or BATR8222_RS01380 or BATR8222_RS18370 or BATR8222_RS13190 or BATR8222_RS13945 | -
5-methyl-3-hydroxy-hexanoyl-ACP hydro-lyase | 5-methyl-3-hydroxy-hexanoyl-ACP => 5-methyl-trans-hex-2-enoyl-ACP + Water | cytosol | 4.2.1.59 | - | -
5mthex2eACP[c][e]:nad[c]P+ oxidoreductase (A-specific) | 5-methyl-trans-hex-2-enoyl-ACP + proton + Nicotinamide adenine dinucleotide phosphate - reduced => 5-methyl-hexanoyl-ACP + Nicotinamide adenine dinucleotide phosphate | cytosol | 1.3.1.10 | BATR8222_RS17680 | -
5-methyl-hexanoyl-ACPmalonyl-[acyl-carrier-protein] C-acyltransferase (decarboxylating) | 5-methyl-hexanoyl-ACP + proton + Malonyl-[acyl-carrier protein] => 7-methyl-3-oxo-octanoyl-ACP + acyl carrier protein + Carbon dioxide | cytosol | 2.3.1.41 | (BATR8222_RS09335 or BATR8222_RS08795) and (BATR8222_RS13200 or BATR8222_RS09340) | -
7-methyl-3-oxo-octanoyl-ACPNADP+ oxidoreductase | 7-methyl-3-oxo-octanoyl-ACP + proton + Nicotinamide adenine dinucleotide phosphate - reduced <=> 7-methyl-3-hydroxy-octanoyl-ACP + Nicotinamide adenine dinucleotide phosphate | cytosol | 1.1.1.100 | BATR8222_RS01380 or BATR8222_RS13945 or BATR8222_RS18370 or BATR8222_RS13190 or BATR8222_RS06760 | -
7-methyl-3-hydroxy-octanoyl-ACP hydro-lyase | 7-methyl-3-hydroxy-octanoyl-ACP => 7-methyl-trans-oct-2-enoyl-ACP + Water | cytosol | 4.2.1.59 | - | -
7mtoct2eACP[c][e]:nad[c]P+ oxidoreductase (A-specific) | 7-methyl-trans-oct-2-enoyl-ACP + proton + Nicotinamide adenine dinucleotide phosphate - reduced => 7-methyl-octanoyl-ACP + Nicotinamide adenine dinucleotide phosphate | cytosol | 1.3.1.10 | BATR8222_RS17680 | -
7-methyl-octanoyl-ACPmalonyl-[acyl-carrier-protein] C-acyltransferase (decarboxylating) | 7-methyl-octanoyl-ACP + proton + Malonyl-[acyl-carrier protein] => 9-methyl-3-oxo-decanoyl-ACP + acyl carrier protein + Carbon dioxide | cytosol | 2.3.1.41 | (BATR8222_RS09335 or BATR8222_RS08795) and (BATR8222_RS09340 or BATR8222_RS13200) | -
9-methyl-3-oxo-decanoyl-ACPNADP+ oxidoreductase | 9-methyl-3-oxo-decanoyl-ACP + proton + Nicotinamide adenine dinucleotide phosphate - reduced <=> 9-methyl-3-hydroxy-decanoyl-ACP + Nicotinamide adenine dinucleotide phosphate | cytosol | 1.1.1.100 | BATR8222_RS01380 or BATR8222_RS13945 or BATR8222_RS13190 or BATR8222_RS18370 or BATR8222_RS06760 | -
9-methyl-3-hydroxy-decanoyl-ACP hydro-lyase | 9-methyl-3-hydroxy-decanoyl-ACP => 9-methyl-trans-dec-2-enoyl-ACP + Water | cytosol | 4.2.1.59 | - | -
9mtdec2eACP[c][e]:nad[c]P+ oxidoreductase (A-specific | 9-methyl-trans-dec-2-enoyl-ACP + proton + Nicotinamide adenine dinucleotide phosphate - reduced => 9-methyl-decanoyl-ACP + Nicotinamide adenine dinucleotide phosphate | cytosol | 1.3.1.10 | BATR8222_RS17680 | -
9-methyl-decanoyl-ACPmalonyl-[acyl-carrier-protein] C-acyltransferase (decarboxylating) | 9-methyl-decanoyl-ACP + proton + Malonyl-[acyl-carrier protein] => 11-methyl-3-oxo-dodecanoyl-ACP + acyl carrier protein + Carbon dioxide | cytosol | 2.3.1.41 | (BATR8222_RS08795 or BATR8222_RS09335) and (BATR8222_RS09340 or BATR8222_RS13200) | -
11-methyl-3-oxo-dodecanoyl-ACPNADP+ oxidoreductase | 11-methyl-3-oxo-dodecanoyl-ACP + proton + Nicotinamide adenine dinucleotide phosphate - reduced <=> 11-methyl-3-hydroxy-dodecanoyl-ACP + Nicotinamide adenine dinucleotide phosphate | cytosol | 1.1.1.100 | BATR8222_RS01380 or BATR8222_RS13190 or BATR8222_RS18370 or BATR8222_RS13945 or BATR8222_RS06760 | -
11-methyl-3-hydroxy-dodecanoyl-ACP hydro-lyase | 11-methyl-3-hydroxy-dodecanoyl-ACP => 11-methyl-trans-dodec-2-enoyl-ACP + Water | cytosol | 4.2.1.59 | - | -
11mtddec2eACP[c][e]:nad[c]P+ oxidoreductase (A-specific) | 11-methyl-trans-dodec-2-enoyl-ACP + proton + Nicotinamide adenine dinucleotide phosphate - reduced => 11-methyl-dodecanoyl-ACP + Nicotinamide adenine dinucleotide phosphate | cytosol | 1.3.1.10 | BATR8222_RS17680 | -
11-methyl-dodecanoyl-ACPmalonyl-[acyl-carrier-protein] C-acyltransferase (decarboxylating) | 11-methyl-dodecanoyl-ACP + proton + Malonyl-[acyl-carrier protein] => 13-methyl-3-oxo-tetra-decanoyl-ACP + acyl carrier protein + Carbon dioxide | cytosol | 2.3.1.41 | (BATR8222_RS09340 or BATR8222_RS13200) and (BATR8222_RS09335 or BATR8222_RS08795) | -
13-methyl-3-oxo-tetra-decanoyl-ACPNADP+ oxidoreductase | 13-methyl-3-oxo-tetra-decanoyl-ACP + proton + Nicotinamide adenine dinucleotide phosphate - reduced <=> 13-methyl-3-hydroxy-tetra-decanoyl-ACP + Nicotinamide adenine dinucleotide phosphate | cytosol | 1.1.1.100 | BATR8222_RS06760 or BATR8222_RS01380 or BATR8222_RS13945 or BATR8222_RS18370 or BATR8222_RS13190 | -
13-methyl-3-hydroxy-tetra-decanoyl-ACP hydro-lyase | 13-methyl-3-hydroxy-tetra-decanoyl-ACP => 13-methyl-trans-tetra-dec-2-enoyl-ACP + Water | cytosol | 4.2.1.59 | - | -
13mtmrs2eACP[c][e]:nad[c]P+ oxidoreductase (A-specific) | 13-methyl-trans-tetra-dec-2-enoyl-ACP + proton + Nicotinamide adenine dinucleotide phosphate - reduced => 13-methyl-tetra-decanoyl-ACP + Nicotinamide adenine dinucleotide phosphate | cytosol | 1.3.1.10 | BATR8222_RS17680 | -
13-methyl-tetra-decanoyl-ACPmalonyl-[acyl-carrier-protein] C-acyltransferase (decarboxylating) | 13-methyl-tetra-decanoyl-ACP + proton + Malonyl-[acyl-carrier protein] => 15-methyl-3-oxo-hexa-decanoyl-ACP + acyl carrier protein + Carbon dioxide | cytosol | 2.3.1.41 | (BATR8222_RS08795 or BATR8222_RS09335) and (BATR8222_RS09340 or BATR8222_RS13200) | -
15-methyl-3-oxo-hexa-decanoyl-ACPNADP+ oxidoreductase | 15-methyl-3-oxo-hexa-decanoyl-ACP + proton + Nicotinamide adenine dinucleotide phosphate - reduced <=> 15-methyl-3-hydroxy-hexa-decanoyl-ACP + Nicotinamide adenine dinucleotide phosphate | cytosol | 1.1.1.100 | BATR8222_RS01380 or BATR8222_RS18370 or BATR8222_RS13190 or BATR8222_RS13945 or BATR8222_RS06760 | -
15-methyl-3-hydroxy-hexa-decanoyl-ACP hydro-lyase | 15-methyl-3-hydroxy-hexa-decanoyl-ACP => 15-methyl-trans-hexa-dec-2-enoyl-ACP + Water | cytosol | 4.2.1.59 | - | -
15mtpalm2eACP[c][e]:nad[c]P+ oxidoreductase (A-specific) | 15-methyl-trans-hexa-dec-2-enoyl-ACP + proton + Nicotinamide adenine dinucleotide phosphate - reduced => 15-methyl-hexa-decanoyl-ACP + Nicotinamide adenine dinucleotide phosphate | cytosol | 1.3.1.10 | BATR8222_RS17680 | -
15-methyl-trans-hexa-dec-2-enoyl-ACPNAD+ oxidoreductase (A-specific) | 15-methyl-trans-hexa-dec-2-enoyl-ACP + proton + Nicotinamide adenine dinucleotide - reduced => 15-methyl-hexa-decanoyl-ACP + Nicotinamide adenine dinucleotide | cytosol | 1.3.1.9 | BATR8222_RS09540 | -
13-methyl-trans-tetra-dec-2-enoyl-ACPNAD+ oxidoreductase (A-specific) | 13-methyl-trans-tetra-dec-2-enoyl-ACP + proton + Nicotinamide adenine dinucleotide - reduced => 13-methyl-tetra-decanoyl-ACP + Nicotinamide adenine dinucleotide | cytosol | 1.3.1.9 | BATR8222_RS09540 | -
11-methyl-trans-dodec-2-enoyl-ACPNAD+ oxidoreductase (A-specific) | 11-methyl-trans-dodec-2-enoyl-ACP + proton + Nicotinamide adenine dinucleotide - reduced => 11-methyl-dodecanoyl-ACP + Nicotinamide adenine dinucleotide | cytosol | 1.3.1.9 | BATR8222_RS09540 | -
9-methyl-trans-dec-2-enoyl-ACPNAD+ oxidoreductase (A-specific) | 9-methyl-trans-dec-2-enoyl-ACP + proton + Nicotinamide adenine dinucleotide - reduced => 9-methyl-decanoyl-ACP + Nicotinamide adenine dinucleotide | cytosol | 1.3.1.9 | BATR8222_RS09540 | -
7-methyl-trans-oct-2-enoyl-ACPNAD+ oxidoreductase (A-specific) | 7-methyl-trans-oct-2-enoyl-ACP + proton + Nicotinamide adenine dinucleotide - reduced => 7-methyl-octanoyl-ACP + Nicotinamide adenine dinucleotide | cytosol | 1.3.1.9 | BATR8222_RS09540 | -
5-methyl-trans-hex-2-enoyl-ACPNAD+ oxidoreductase (A-specific) | 5-methyl-trans-hex-2-enoyl-ACP + proton + Nicotinamide adenine dinucleotide - reduced => 5-methyl-hexanoyl-ACP + Nicotinamide adenine dinucleotide | cytosol | 1.3.1.9 | BATR8222_RS09540 | -
4-methyl-3-oxo-hexanoyl-ACPmalonyl-[acyl-carrier-protein] C-acyltransferase (decarboxylating) | 2-methylbutanoyl-ACP,2-methylbutyryl-ACP + proton + Malonyl-[acyl-carrier protein] => 4-methyl-3-oxo-hexanoyl-ACP + acyl carrier protein + Carbon dioxide | cytosol | 2.3.1.41 | (BATR8222_RS09340 or BATR8222_RS13200) and (BATR8222_RS09335 or BATR8222_RS08795) | -
4-methyl-3-oxo-hexanoyl-ACPNADP+ oxidoreductase | 4-methyl-3-oxo-hexanoyl-ACP + proton + Nicotinamide adenine dinucleotide phosphate - reduced <=> 4-methyl-3-hydroxy-hexanoyl-ACP + Nicotinamide adenine dinucleotide phosphate | cytosol | 1.1.1.100 | BATR8222_RS06760 or BATR8222_RS18370 or BATR8222_RS13190 or BATR8222_RS13945 or BATR8222_RS01380 | -
4-methyl-3-hydroxy-hexanoyl-ACP hydro-lyase | 4-methyl-3-hydroxy-hexanoyl-ACP => 4-methyl-trans-hex-2-enoyl-ACP + Water | cytosol | 4.2.1.59 | - | -
4mthex2eACP[c][e]:nad[c]P+ oxidoreductase (A-specific) | 4-methyl-trans-hex-2-enoyl-ACP + proton + Nicotinamide adenine dinucleotide phosphate - reduced => 4-methyl-hexanoyl-ACP + Nicotinamide adenine dinucleotide phosphate | cytosol | 1.3.1.10 | BATR8222_RS17680 | -
4-methyl-hexanoyl-ACPmalonyl-[acyl-carrier-protein] C-acyltransferase (decarboxylating) | 4-methyl-hexanoyl-ACP + proton + Malonyl-[acyl-carrier protein] => 6-methyl-3-oxo-octanoyl-ACP + acyl carrier protein + Carbon dioxide | cytosol | 2.3.1.41 | (BATR8222_RS08795 or BATR8222_RS09335) and (BATR8222_RS13200 or BATR8222_RS09340) | -
6-methyl-3-oxo-octanoyl-ACPNADP+ oxidoreductase | 6-methyl-3-oxo-octanoyl-ACP + proton + Nicotinamide adenine dinucleotide phosphate - reduced <=> 6-methyl-3-hydroxy-octanoyl-ACP + Nicotinamide adenine dinucleotide phosphate | cytosol | 1.1.1.100 | BATR8222_RS06760 or BATR8222_RS13945 or BATR8222_RS18370 or BATR8222_RS13190 or BATR8222_RS01380 | -
6-methyl-3-hydroxy-octanoyl-ACP hydro-lyase | 6-methyl-3-hydroxy-octanoyl-ACP => 6-methyl-trans-oct-2-enoyl-ACP + Water | cytosol | 4.2.1.59 | - | -
6mtoct2eACP[c][e]:nad[c]P+ oxidoreductase (A-specific) | 6-methyl-trans-oct-2-enoyl-ACP + proton + Nicotinamide adenine dinucleotide phosphate - reduced => 6-methyl-octanoyl-ACP + Nicotinamide adenine dinucleotide phosphate | cytosol | 1.3.1.10 | BATR8222_RS17680 | -
6-methyl-octanoyl-ACPmalonyl-[acyl-carrier-protein] C-acyltransferase (decarboxylating) | 6-methyl-octanoyl-ACP + proton + Malonyl-[acyl-carrier protein] => 8-methyl-3-oxo-decanoyl-ACP + acyl carrier protein + Carbon dioxide | cytosol | 2.3.1.41 | (BATR8222_RS08795 or BATR8222_RS09335) and (BATR8222_RS09340 or BATR8222_RS13200) | -
8-methyl-3-oxo-decanoyl-ACPNADP+ oxidoreductase | 8-methyl-3-oxo-decanoyl-ACP + proton + Nicotinamide adenine dinucleotide phosphate - reduced <=> 8-methyl-3-hydroxy-decanoyl-ACP + Nicotinamide adenine dinucleotide phosphate | cytosol | 1.1.1.100 | BATR8222_RS01380 or BATR8222_RS13945 or BATR8222_RS13190 or BATR8222_RS18370 or BATR8222_RS06760 | -
8-methyl-3-hydroxy-decanoyl-ACP hydro-lyase | 8-methyl-3-hydroxy-decanoyl-ACP => 8-methyl-trans-dec-2-enoyl-ACP + Water | cytosol | 4.2.1.59 | - | -
8mtdec2eACP[c][e]:nad[c]P+ oxidoreductase (A-specific) | 8-methyl-trans-dec-2-enoyl-ACP + proton + Nicotinamide adenine dinucleotide phosphate - reduced => 8-methyl-decanoyl-ACP + Nicotinamide adenine dinucleotide phosphate | cytosol | 1.3.1.10 | BATR8222_RS17680 | -
8-methyl-decanoyl-ACPmalonyl-[acyl-carrier-protein] C-acyltransferase (decarboxylating) | 8-methyl-decanoyl-ACP + proton + Malonyl-[acyl-carrier protein] => 10-methyl-3-oxo-dodecanoyl-ACP + acyl carrier protein + Carbon dioxide | cytosol | 2.3.1.41 | (BATR8222_RS08795 or BATR8222_RS09335) and (BATR8222_RS09340 or BATR8222_RS13200) | -
10-methyl-3-oxo-dodecanoyl-ACPNADP+ oxidoreductase | 10-methyl-3-oxo-dodecanoyl-ACP + proton + Nicotinamide adenine dinucleotide phosphate - reduced <=> 10-methyl-3-hydroxy-dodecanoyl-ACP + Nicotinamide adenine dinucleotide phosphate | cytosol | 1.1.1.100 | BATR8222_RS13945 or BATR8222_RS13190 or BATR8222_RS18370 or BATR8222_RS01380 or BATR8222_RS06760 | -
10-methyl-3-hydroxy-dodecanoyl-ACP hydro-lyase | 10-methyl-3-hydroxy-dodecanoyl-ACP => 10-methyl-trans-dodec-2-enoyl-ACP + Water | cytosol | 4.2.1.59 | - | -
10mtddec2eACP[c][e]:nad[c]P+ oxidoreductase (A-specific) | 10-methyl-trans-dodec-2-enoyl-ACP + proton + Nicotinamide adenine dinucleotide phosphate - reduced => 10-methyl-dodecanoyl-ACP + Nicotinamide adenine dinucleotide phosphate | cytosol | 1.3.1.10 | BATR8222_RS17680 | -
10-methyl-dodecanoyl-ACPmalonyl-[acyl-carrier-protein] C-acyltransferase (decarboxylating) | 10-methyl-dodecanoyl-ACP + proton + Malonyl-[acyl-carrier protein] => 12-methyl-3-oxo-tetra-decanoyl-ACP + acyl carrier protein + Carbon dioxide | cytosol | 2.3.1.41 | (BATR8222_RS09340 or BATR8222_RS13200) and (BATR8222_RS09335 or BATR8222_RS08795) | -
12-methyl-3-oxo-tetra-decanoyl-ACPNADP+ oxidoreductase | 12-methyl-3-oxo-tetra-decanoyl-ACP + proton + Nicotinamide adenine dinucleotide phosphate - reduced <=> 12-methyl-3-hydroxy-tetra-decanoyl-ACP + Nicotinamide adenine dinucleotide phosphate | cytosol | 1.1.1.100 | BATR8222_RS06760 or BATR8222_RS01380 or BATR8222_RS13190 or BATR8222_RS18370 or BATR8222_RS13945 | -
12-methyl-3-hydroxy-tetra-decanoyl-ACP hydro-lyase | 12-methyl-3-hydroxy-tetra-decanoyl-ACP => 12-methyl-trans-tetra-dec-2-enoyl-ACP + Water | cytosol | 4.2.1.59 | - | -
12mtmrs2eACP[c][e]:nad[c]P+ oxidoreductase (A-specific) | 12-methyl-trans-tetra-dec-2-enoyl-ACP + proton + Nicotinamide adenine dinucleotide phosphate - reduced => 12-methyl-tetra-decanoyl-ACP + Nicotinamide adenine dinucleotide phosphate | cytosol | 1.3.1.10 | BATR8222_RS17680 | -
12-methyl-tetra-decanoyl-ACPmalonyl-[acyl-carrier-protein] C-acyltransferase (decarboxylating) | 12-methyl-tetra-decanoyl-ACP + proton + Malonyl-[acyl-carrier protein] => 14-methyl-3-oxo-hexa-decanoyl-ACP + acyl carrier protein + Carbon dioxide | cytosol | 2.3.1.41 | (BATR8222_RS09340 or BATR8222_RS13200) and (BATR8222_RS08795 or BATR8222_RS09335) | -
14-methyl-3-oxo-hexa-decanoyl-ACPNADP+ oxidoreductase | 14-methyl-3-oxo-hexa-decanoyl-ACP + proton + Nicotinamide adenine dinucleotide phosphate - reduced <=> 14-methyl-3-hydroxy-hexa-decanoyl-ACP + Nicotinamide adenine dinucleotide phosphate | cytosol | 1.1.1.100 | BATR8222_RS06760 or BATR8222_RS13945 or BATR8222_RS13190 or BATR8222_RS18370 or BATR8222_RS01380 | -
14-methyl-3-hydroxy-hexa-decanoyl-ACP hydro-lyase | 14-methyl-3-hydroxy-hexa-decanoyl-ACP => 14-methyl-trans-hexa-dec-2-enoyl-ACP + Water | cytosol | 4.2.1.59 | - | -
14mtpalm2eACP[c][e]:nad[c]P+ oxidoreductase (A-specific) | 14-methyl-trans-hexa-dec-2-enoyl-ACP + proton + Nicotinamide adenine dinucleotide phosphate - reduced => 14-methyl-hexa-decanoyl-ACP + Nicotinamide adenine dinucleotide phosphate | cytosol | 1.3.1.10 | BATR8222_RS17680 | -
14-methyl-trans-hexa-dec-2-enoyl-ACPNAD+ oxidoreductase (A-specific) | 14-methyl-trans-hexa-dec-2-enoyl-ACP + proton + Nicotinamide adenine dinucleotide - reduced => 14-methyl-hexa-decanoyl-ACP + Nicotinamide adenine dinucleotide | cytosol | 1.3.1.9 | BATR8222_RS09540 | -
12-methyl-trans-tetra-dec-2-enoyl-ACPNAD+ oxidoreductase (A-specific) | 12-methyl-trans-tetra-dec-2-enoyl-ACP + proton + Nicotinamide adenine dinucleotide - reduced => 12-methyl-tetra-decanoyl-ACP + Nicotinamide adenine dinucleotide | cytosol | 1.3.1.9 | BATR8222_RS09540 | -
10-methyl-trans-dodec-2-enoyl-ACPNAD+ oxidoreductase (A-specific) | 10-methyl-trans-dodec-2-enoyl-ACP + proton + Nicotinamide adenine dinucleotide - reduced => 10-methyl-dodecanoyl-ACP + Nicotinamide adenine dinucleotide | cytosol | 1.3.1.9 | BATR8222_RS09540 | -
8-methyl-trans-dec-2-enoyl-ACPNAD+ oxidoreductase (A-specific) | 8-methyl-trans-dec-2-enoyl-ACP + proton + Nicotinamide adenine dinucleotide - reduced => 8-methyl-decanoyl-ACP + Nicotinamide adenine dinucleotide | cytosol | 1.3.1.9 | BATR8222_RS09540 | -
6-methyl-trans-oct-2-enoyl-ACPNAD+ oxidoreductase (A-specific) | 6-methyl-trans-oct-2-enoyl-ACP + proton + Nicotinamide adenine dinucleotide - reduced => 6-methyl-octanoyl-ACP + Nicotinamide adenine dinucleotide | cytosol | 1.3.1.9 | BATR8222_RS09540 | -
4-methyl-trans-hex-2-enoyl-ACPNAD+ oxidoreductase (A-specific) | 4-methyl-trans-hex-2-enoyl-ACP + proton + Nicotinamide adenine dinucleotide - reduced => 4-methyl-hexanoyl-ACP + Nicotinamide adenine dinucleotide | cytosol | 1.3.1.9 | BATR8222_RS09540 | -
enoyl-[acyl-carrier-protein] reductase (NADH) (n-C10:0) | proton + Nicotinamide adenine dinucleotide - reduced + trans-Dec-2-enoyl-[acyl-carrier protein] => Decanoyl-ACP (n-C10:0ACP) + Nicotinamide adenine dinucleotide | cytosol | 1.3.1.9 | BATR8222_RS09540 | -
3-oxoacyl-[acyl-carrier-protein] synthase (n-C12:0) | Decanoyl-ACP (n-C10:0ACP) + proton + Malonyl-[acyl-carrier protein] => 3-Oxododecanoyl-[acyl-carrier protein] + acyl carrier protein + Carbon dioxide | cytosol | 2.3.1.41 | (BATR8222_RS13200 or BATR8222_RS09340) and (BATR8222_RS08795 or BATR8222_RS09335) | -
3-oxoacyl-[acyl-carrier-protein] reductase (n-C12:0) | 3-Oxododecanoyl-[acyl-carrier protein] + proton + Nicotinamide adenine dinucleotide phosphate - reduced <=> (R)-3-Hydroxydodecanoyl-[acyl-carrier protein] + Nicotinamide adenine dinucleotide phosphate | cytosol | 1.1.1.100 | BATR8222_RS01380 or BATR8222_RS13945 or BATR8222_RS18370 or BATR8222_RS13190 or BATR8222_RS06760 | -
enoyl-[acyl-carrier-protein] reductase (NADPH) (n-C10:0) | proton + Nicotinamide adenine dinucleotide phosphate - reduced + trans-Dec-2-enoyl-[acyl-carrier protein] => Decanoyl-ACP (n-C10:0ACP) + Nicotinamide adenine dinucleotide phosphate | cytosol | 1.3.1.10 | BATR8222_RS17680 | -
10mtundec2eACP[c][e]:nad[c]P+ oxidoreductase (A-specific) | 10-methyl-trans-undec-2-enoyl-ACP + proton + Nicotinamide adenine dinucleotide phosphate - reduced => 10-methyl-undecanoyl-ACP + Nicotinamide adenine dinucleotide phosphate | cytosol | 1.3.1.10 | BATR8222_RS17680 | -
10-methyl-undecanoyl-ACPmalonyl-[acyl-carrier-protein] C-acyltransferase (decarboxylating) | 10-methyl-undecanoyl-ACP + proton + Malonyl-[acyl-carrier protein] => 12-methyl-3-oxo-tridecanoyl-ACP + acyl carrier protein + Carbon dioxide | cytosol | 2.3.1.41 | (BATR8222_RS09335 or BATR8222_RS08795) and (BATR8222_RS09340 or BATR8222_RS13200) | -
12-methyl-3-oxo-tridecanoyl-ACPNADP+ oxidoreductase | 12-methyl-3-oxo-tridecanoyl-ACP + proton + Nicotinamide adenine dinucleotide phosphate - reduced <=> 12-methyl-3-hydroxy-tridecanoyl-ACP + Nicotinamide adenine dinucleotide phosphate | cytosol | 1.1.1.100 | BATR8222_RS06760 or BATR8222_RS18370 or BATR8222_RS13190 or BATR8222_RS13945 or BATR8222_RS01380 | -
10-methyl-trans-undec-2-enoyl-ACPNAD+ oxidoreductase (A-specific) | 10-methyl-trans-undec-2-enoyl-ACP + proton + Nicotinamide adenine dinucleotide - reduced => 10-methyl-undecanoyl-ACP + Nicotinamide adenine dinucleotide | cytosol | 1.3.1.9 | BATR8222_RS09540 | -
enoyl-[acyl-carrier-protein] reductase (NADH) (n-C12:0) | proton + Nicotinamide adenine dinucleotide - reduced + trans-Dodec-2-enoyl-[acyl-carrier protein] => Dodecanoyl-ACP (n-C12:0ACP) + Nicotinamide adenine dinucleotide | cytosol | 1.3.1.9 | BATR8222_RS09540 | -
3-oxoacyl-[acyl-carrier-protein] synthase (n-C14:0) | Dodecanoyl-ACP (n-C12:0ACP) + proton + Malonyl-[acyl-carrier protein] => 3-Oxotetradecanoyl-[acyl-carrier protein] + acyl carrier protein + Carbon dioxide | cytosol | 2.3.1.41 | (BATR8222_RS09335 or BATR8222_RS08795) and (BATR8222_RS13200 or BATR8222_RS09340) | -
3-oxoacyl-[acyl-carrier-protein] reductase (n-C14:0) | 3-Oxotetradecanoyl-[acyl-carrier protein] + proton + Nicotinamide adenine dinucleotide phosphate - reduced <=> (R)-3-Hydroxytetradecanoyl-[acyl-carrier protein] + Nicotinamide adenine dinucleotide phosphate | cytosol | 1.1.1.100 | BATR8222_RS13945 or BATR8222_RS13190 or BATR8222_RS18370 or BATR8222_RS01380 or BATR8222_RS06760 | -
enoyl-[acyl-carrier-protein] reductase (NADPH) (n-C12:0) | proton + Nicotinamide adenine dinucleotide phosphate - reduced + trans-Dodec-2-enoyl-[acyl-carrier protein] => Dodecanoyl-ACP (n-C12:0ACP) + Nicotinamide adenine dinucleotide phosphate | cytosol | 1.3.1.10 | BATR8222_RS17680 | -
12mttritec2eACP[c][e]:nad[c]P+ oxidoreductase (A-specific) | 12-methyl-trans-tridec-2-enoyl-ACP + proton + Nicotinamide adenine dinucleotide phosphate - reduced => 12-methyl-tridecanoyl-ACP + Nicotinamide adenine dinucleotide phosphate | cytosol | 1.3.1.10 | BATR8222_RS17680 | -
12-methyl-tridecanoyl-ACPmalonyl-[acyl-carrier-protein] C-acyltransferase (decarboxylating) | 12-methyl-tridecanoyl-ACP + proton + Malonyl-[acyl-carrier protein] => 14-methyl-3-oxo-pentadecanoyl-ACP + acyl carrier protein + Carbon dioxide | cytosol | 2.3.1.41 | (BATR8222_RS09335 or BATR8222_RS08795) and (BATR8222_RS09340 or BATR8222_RS13200) | -